Terpenoid backbone biosynthesis in Limosilactobacillus reuteri
Subsystem of Lactobacillus reuteri strain TMW1.112 (Tjmoutinho/Lactobacillus), a genome-scale metabolic model of Limosilactobacillus reuteri. It holds 9 reactions and 8 genes.
The model file names no subsystems; reactions are grouped by the subsystem or pathway that their identifiers have in BiGG, VMH, KEGG or MetaCyc, so a group may be only a fragment of its pathway.

reaction | equation | compartment | EC | gene rule | PMID
rxn01607_c: ATP:(R)-mevalonate 5-phosphotransferase | ATP + Mevalonic acid <=> ADP + H+ + 5-phosphomevalonate | cytosol | 2.7.1.36 | 1598__SBML_DOT\SBML_DOT__peg_._1133 or 1598__SBML_DOT\SBML_DOT__peg_._1125 | -
rxn02322_c: ATP:(R)-5-phosphomevalonate phosphotransferase | ATP + H+ + 5-phosphomevalonate <=> ADP + 5-diphosphomevalonate | cytosol | 2.7.4.2 | 1598__SBML_DOT\SBML_DOT__peg_._1131 | -
rxn00829_c: ATP:(R)-5-diphosphomevalonate carboxy-lyase (adding ATP; isopentenyl-diphosphate-forming) | ATP + 5-diphosphomevalonate => ADP + Phosphate + CO2 + Isopentenyldiphosphate | cytosol | 4.1.1.33 | 1598__SBML_DOT\SBML_DOT__peg_._1132 | -
rxn00830_c: Isopentenyl-diphosphate delta3-delta2-isomerase | Isopentenyldiphosphate <=> DMAPP | cytosol | 5.3.3.2 | 1598__SBML_DOT\SBML_DOT__peg_._1130 | -
rxn01213_c: Dimethylallyl-diphosphate:isopentenyl-diphosphate | Isopentenyldiphosphate + DMAPP => PPi + H+ + Geranyldiphosphate | cytosol | 2.5.1.1 | 1598__SBML_DOT\SBML_DOT__peg_._629 | -
rxn01466_c: Geranyl-diphosphate:isopentenyl-diphosphate geranyltrans-transferase | Isopentenyldiphosphate + Geranyldiphosphate => PPi + H+ + Farnesyldiphosphate | cytosol | 2.5.1.10 | 1598__SBML_DOT\SBML_DOT__peg_._629 or 1598__SBML_DOT\SBML_DOT__peg_._629 | -
rxn09345_c: Undecaprenyl diphosphate synthase | 8 Isopentenyldiphosphate + Farnesyldiphosphate <=> 8 PPi + 8 H+ + Bactoprenyl diphosphate | cytosol | 2.5.1.31 | 1598__SBML_DOT\SBML_DOT__peg_._911 | -
rxn13477_c: (2E,6E)-farnesyl-diphosphate:isopentenyl-diphosphate farnesyltranstransferase (adding 3 isopentenyl units) | 3 Isopentenyldiphosphate + Farnesyldiphosphate => 3 PPi + 3 H+ + all-trans-Hexaprenyl diphosphate | cytosol | 2.5.1.83 | - | -
rxn01500_c: (R)-Mevalonate:NAD+ oxidoreductase (CoA-acetylating) | 2 NAD + CoA + Mevalonic acid <=> 2 NADH + 2 H+ + HMG-CoA | cytosol | 1.1.1.88 | 1598__SBML_DOT\SBML_DOT__peg_._134 | -

Genes: 1598__SBML_DOT\SBML_DOT__peg_._1130, 1598__SBML_DOT\SBML_DOT__peg_._1132, 1598__SBML_DOT\SBML_DOT__peg_._1133, 1598__SBML_DOT\SBML_DOT__peg_._1125, 1598__SBML_DOT\SBML_DOT__peg_._134, 1598__SBML_DOT\SBML_DOT__peg_._629, 1598__SBML_DOT\SBML_DOT__peg_._1131, 1598__SBML_DOT\SBML_DOT__peg_._911